Prokaryote_Universal (emmamglass/reconstructor): 1,3-propanediol biosynthesis (engineered)
Organism: an organism or community that the file does not name
3 reactions.
The model file names no subsystems; reactions are grouped by the subsystem or pathway that their identifiers have in BiGG, VMH, KEGG or MetaCyc, so a group may be only a fragment of its pathway.

1. D-glucose transport in via proton symport (rxn05573_c)
   D-Glucose [extracellular] + H+ [extracellular] ⇌ D-Glucose [cytosol] + H+ [cytosol]

2. D-glucose transport in via proton symport (periplasm) (rxn08616_c)
   D-Glucose [extracellular] + H+ [extracellular] ⇌ D-Glucose [cytosol] + H+ [cytosol]

3. RXN0-6487 (rxn26410_c), EC 1.1.1.-
   NADPH + H+ + 3-Hydroxypropanal ⇌ NADP + 1,3-Propanediol  (cytosol)